Inorganic Ion Transport and Metabolism in an organism or community that the file does not name
Subsystem of p_simiae_model_glucose_min (gestrellaa/p_simiae_modeling), a genome-scale metabolic model of an organism or community that the file does not name. It holds 13 reactions and 90 genes.
The model file names no subsystems; reactions are grouped by the subsystem or pathway that their identifiers have in BiGG, VMH, KEGG or MetaCyc, so a group may be only a fragment of its pathway.

- O2 + FMNH2 + Sulfoacetate -> H2O + Glyoxalate + FMN + H+ + Sulfite in the cytosol. FMNH2-dependent monooxygenase (sulfoacetate), encoded by gene-AC1VVY_RS28185 and gene-AC1VVY_RS10345. MetaNetX MNXR99495.
- 2 GSH + H+ + Arsenate <-> H2O + Oxidized glutathione + Arsenite in the cytosol. arsenate reductase, encoded by gene-AC1VVY_RS07085. MetaNetX MNXR96113.
- H2O [cytosol] + ATP [cytosol] + Ni2+ [extracellular space] -> ADP [cytosol] + Phosphate [cytosol] + H+ [cytosol] + Ni2+ [cytosol]. nickel transport via ABC system (EC 3.6.3.24), encoded by gene-AC1VVY_RS13130 and gene-AC1VVY_RS13125 and gene-AC1VVY_RS08955 and gene-AC1VVY_RS13150 and gene-AC1VVY_RS12080 and gene-AC1VVY_RS08945 and gene-AC1VVY_RS12085. Rhea 15558; MetaNetX MNXR101959.
- H2O [cytosol] + ATP [cytosol] + Phosphate [extracellular space] -> ADP [cytosol] + 2 Phosphate [cytosol] + H+ [cytosol]. phosphate-transporting ATPase (EC 7.3.2.1, 3.6.3.27), encoded by (gene-AC1VVY_RS15255 and gene-AC1VVY_RS00400 and gene-AC1VVY_RS00410 and gene-AC1VVY_RS15245 and gene-AC1VVY_RS15260 and gene-AC1VVY_RS15250 and gene-AC1VVY_RS00405 and gene-AC1VVY_RS00415) or (gene-AC1VVY_RS17205 and gene-AC1VVY_RS22645 and gene-AC1VVY_RS21465 and gene-AC1VVY_RS18940 and gene-AC1VVY_RS17715 and gene-AC1VVY_RS17740 and gene-AC1VVY_RS06845 and gene-AC1VVY_RS07340 and gene-AC1VVY_RS13150 and gene-AC1VVY_RS08950 and gene-AC1VVY_RS19685 and gene-AC1VVY_RS18640 and gene-AC1VVY_RS26775 and gene-AC1VVY_RS00235 and gene-AC1VVY_RS17100 and gene-AC1VVY_RS09280 and gene-AC1VVY_RS18730 and gene-AC1VVY_RS01375 and gene-AC1VVY_RS23055 and gene-AC1VVY_RS16405 and gene-AC1VVY_RS07295 and gene-AC1VVY_RS21560 and gene-AC1VVY_RS01545 and gene-AC1VVY_RS14220 and gene-AC1VVY_RS02395 and gene-AC1VVY_RS26280 and gene-AC1VVY_RS03745 and gene-AC1VVY_RS12090 and gene-AC1VVY_RS17210 and gene-AC1VVY_RS15390 and gene-AC1VVY_RS06505 and gene-AC1VVY_RS08955 and gene-AC1VVY_RS09260 and gene-AC1VVY_RS18460 and gene-AC1VVY_RS10085 and gene-AC1VVY_RS14215 and gene-AC1VVY_RS12525 and gene-AC1VVY_RS03565 and gene-AC1VVY_RS18645 and gene-AC1VVY_RS13910 and gene-AC1VVY_RS17760 and gene-AC1VVY_RS13125 and gene-AC1VVY_RS14245 and gene-AC1VVY_RS04955 and gene-AC1VVY_RS20090 and gene-AC1VVY_RS20030 and gene-AC1VVY_RS28135 and gene-AC1VVY_RS03560 and gene-AC1VVY_RS13660 and gene-AC1VVY_RS07490 and gene-AC1VVY_RS10225 and gene-AC1VVY_RS18570). MetaNetX MNXR102870.
- H2O [cytosol] + ATP [cytosol] + Zn2+ [extracellular space] -> ADP [cytosol] + Phosphate [cytosol] + Zn2+ [cytosol] + H+ [cytosol]. zinc transport via ABC system (EC 3.A.1.15.-, 7.2.2.s), encoded by gene-AC1VVY_RS00640 and gene-AC1VVY_RS00645 and gene-AC1VVY_RS01275 and gene-AC1VVY_RS00650 and gene-AC1VVY_RS01260 and gene-AC1VVY_RS01265. Rhea 29796; MetaNetX MNXR105281.
- O2 + Taurine + FMNH2 -> H2O + FMN + H+ + Sulfite + Aminoacetaldehyde in the cytosol. FMN-dependent monooxygenase (taurine) (EC 1.14.14.5), encoded by gene-AC1VVY_RS28185 and gene-AC1VVY_RS10345. MetaNetX MNXR99498.
- H2O [cytosol] + ATP [cytosol] + Sulfate [extracellular space] -> ADP [cytosol] + Phosphate [cytosol] + Sulfate [cytosol] + H+ [cytosol]. sulfate-transporting ATPase (EC 3.6.3.25), encoded by gene-AC1VVY_RS01855 and gene-AC1VVY_RS01850 and gene-AC1VVY_RS01860 and gene-AC1VVY_RS01845.
- H2O [cytosol] + ATP [cytosol] + fe3 [extracellular space] -> ADP [cytosol] + Phosphate [cytosol] + H+ [cytosol] + fe3 [cytosol]. ATP phosphohydrolase (ferric-ion-transporting) (EC 3.6.3.30), encoded by gene-AC1VVY_RS03430. Rhea 12333; MetaNetX MNXR99525.
- H+ [cytosol] + Na+ [extracellular space] <-> H+ [extracellular space] + Na+ [cytosol]. Proton sodium antiport, encoded by gene-AC1VVY_RS14520 or gene-AC1VVY_RS07440 or gene-AC1VVY_RS07090 or gene-AC1VVY_RS07440 or gene-AC1VVY_RS11210 or gene-AC1VVY_RS27505. MetaNetX MNXR101803.
- Mg [cytosol] <-> Mg [extracellular space]. magnesium transport in/out via permease (no H+) (EC 1.A.35.-.-), encoded by gene-AC1VVY_RS22550 or (gene-AC1VVY_RS22815 and gene-AC1VVY_RS22135 and gene-AC1VVY_RS13610 and gene-AC1VVY_RS21935). MetaNetX MNXR101507.
- O2 + FMNH2 + Isethionate -> H2O + FMN + H+ + Sulfite + Glycolaldehyde in the cytosol. FMNH2-dependent monooxygenase (EC 1.14.14.5), encoded by gene-AC1VVY_RS28185 and gene-AC1VVY_RS10345. MetaNetX MNXR99485.
- H2O [cytosol] + ATP [cytosol] + Hg2+ [cytosol] -> ADP [cytosol] + Phosphate [cytosol] + H+ [cytosol] + Hg2+ [extracellular space]. Mercury (Hg+2) ABC transporter (periplasm), encoded by gene-AC1VVY_RS04050 and gene-AC1VVY_RS27975. MetaNetX MNXR100623.
- Enterobactin + fe3 <-> Fe-enterochlin in the extracellular space. enterobactin Fe(III) binding (spontaneous), no gene assigned. MetaNetX MNXR135812.